A KEGG organism pathway
Organism: Corynebacterium diphtheriae BH8 (Prokaryotes > Bacteria > Actinomycetota > Corynebacterium)
The steps and any description are KEGG's general ones. This genome's genes are matched to them by orthology.

[Reactions]
- L-Aspartate => 4-Phospho-L-aspartate. ATP + L-Aspartate <=> ADP + 4-Phospho-L-aspartate (R00480, EC 2.7.2.4). Catalysed by aspartate kinase: lysC (CDBH8_0229).
- Pyruvate + L-Aspartate 4-semialdehyde => (2S,4S)-4-Hydroxy-2,3,4,5-tetrahydrodipicolinate. L-Aspartate 4-semialdehyde + Pyruvate <=> (2S,4S)-4-Hydroxy-2,3,4,5-tetrahydrodipicolinate + H2O (R10147, EC 4.3.3.7). Catalysed by 4-hydroxy-tetrahydrodipicolinate synthase: CDBH8_0465, CDBH8_1458.
- (2S,4S)-4-Hydroxy-2,3,4,5-tetrahydrodipicolinate => 2,3,4,5-Tetrahydrodipicolinate. 2,3,4,5-Tetrahydrodipicolinate + NAD+ + H2O <=> (2S,4S)-4-Hydroxy-2,3,4,5-tetrahydrodipicolinate + NADH + H+ (R04198, EC 1.17.1.8). Catalysed by 4-hydroxy-tetrahydrodipicolinate reductase: dapB (CDBH8_1460).
- (2S,4S)-4-Hydroxy-2,3,4,5-tetrahydrodipicolinate => 2,3,4,5-Tetrahydrodipicolinate. 2,3,4,5-Tetrahydrodipicolinate + NADP+ + H2O <=> (2S,4S)-4-Hydroxy-2,3,4,5-tetrahydrodipicolinate + NADPH + H+ (R04199, EC 1.17.1.8). Catalysed by 4-hydroxy-tetrahydrodipicolinate reductase: dapB.

[Other genes on the map]
- asd (CDBH8_0230): aspartate-semialdehyde dehydrogenase [K00133; EC 1.2.1.11]

This pathway is Monobactam biosynthesis - Corynebacterium diphtheriae BH8.
KEGG pathway cdb00261
Class: Metabolism > Biosynthesis of other secondary metabolites
